Blood group biosynthesis in Homo sapiens
Subsystem of blankName (saracardoso/Metabolic_Models), a genome-scale metabolic model of Homo sapiens. It holds 49 reactions and 16 genes.

reaction | equation | compartment | EC | gene rule | PMID
MAR08275 | LacCer pool + UDP-N-acetylglucosamine → H+ + lc3Cer + UDP | Golgi apparatus | 2.4.1.206 | B3GNT5 | -
MAR08276 | lc3Cer + UDP-galactose → H+ + lc4Cer + UDP | Golgi apparatus | 2.4.1.- | B3GALT5 | - Closed in the default model.
MAR08262 | GDP-L-fucose + lc4Cer → GDP + H+ + type I H glycolipid | Golgi apparatus | 2.4.1.69 | FUT1 or FUT2 | - Closed in the default model.
MAR08263 | type I H glycolipid + UDP-N-acetyl-D-galactosamine → H+ + type I A glycolipid + UDP | Golgi apparatus | - | ABO | - Closed in the default model.
MAR08264 | GDP-L-fucose + type I A glycolipid → fucacgalfucgalacglcgalgluside heparan sulfate + GDP + H+ | Golgi apparatus | 2.4.1.65 | FUT5 or FUT6 or FUT3 | - Closed in the default model.
MAR08267 | type I H glycolipid + UDP-galactose → H+ + type I B glycolipid + UDP | Golgi apparatus | 2.4.1.40 | ABO | - Closed in the default model.
MAR08268 | GDP-L-fucose + type I B glycolipid → fucgalfucgalacglcgalgluside heparan sulfate + GDP + H+ | Golgi apparatus | 2.4.1.65 | FUT5 or FUT6 or FUT3 | - Closed in the default model.
MAR08271 | GDP-L-fucose + type I H glycolipid → GDP + glycolipid + H+ | Golgi apparatus | 2.4.1.65 | FUT5 or FUT6 or FUT3 | - Closed in the default model.
MAR01118: Fucosyltransferase 3 (Galactoside 3 (4)-L-Fucosyltransferase, Lewis Blood Group Included) 1 | GDP-L-fucose + type I H glycolipid → GDP + H+ + Leb Glycolipid | Golgi apparatus | 2.4.1.65 | FUT3 | 12424536, 12493760, 1977660 Closed in the default model.
MAR08318 | CMP-N-acetylneuraminate + lc4Cer → acngalacglcgalgluside heparan sulfate + CMP + H+ | Golgi apparatus | 2.4.99.6 | ST3GAL4 or ST3GAL3 | - Closed in the default model.
MAR08319 | acngalacglcgalgluside heparan sulfate + GDP-L-fucose → GDP + H+ + IV3Neu5Ac,III4Fuc-Lc4Cer | Golgi apparatus | - | FUT3 | - Closed in the default model.
MAR08277 | lc3Cer + UDP-galactose → H+ + lactoneotetraosylceramide + UDP | Golgi apparatus | 2.4.1.- | B3GNT3 | -
MAR08278 | lactoneotetraosylceramide + UDP-N-acetylglucosamine → H+ + nLc5Cer + UDP | Golgi apparatus | 2.4.1.- | B3GNT2 | -
MAR08279 | nLc5Cer [Golgi apparatus] + UDP-galactose [Golgi apparatus] → H+ [Golgi apparatus] + nLc6Cer [cytosol] + UDP [Golgi apparatus] | several | 2.4.1.- | B3GNT3 | - Closed in the default model.
MAR00081: UDP-GlcNac:Betagal Beta-1, 3-N-Acetylglucosaminyltransferase 3, Golgi Apparatus | nLc5Cer + UDP-galactose → H+ + nLc6Cer + UDP | Golgi apparatus | - | B3GNT3 | 10072769
MAR08291 | GDP-L-fucose + nLc6Cer → GDP + H+ + VI2Fuc-nLc6 | Golgi apparatus | 2.4.1.69 | FUT1 or FUT2 | - Closed in the default model.
MAR08292 | UDP-N-acetyl-D-galactosamine + VI2Fuc-nLc6 → acgalfucgalacglcgal14acglcgalgluside heparan sulfate + H+ + UDP | Golgi apparatus | 2.4.1.40 | ABO | - Closed in the default model.
MAR08293 | acgalfucgalacglcgal14acglcgalgluside heparan sulfate + UDP-galactose → galacgalfucgalacglcgal14acglcgalgluside heparan sulfate + H+ + UDP | Golgi apparatus | 2.4.1.- | B3GNT3 | - Closed in the default model.
MAR08294 | galacgalfucgalacglcgal14acglcgalgluside heparan sulfate + GDP-L-fucose → fucgalacgalfucgalacglcgal14acglcgalgluside heparan sulfate + GDP + H+ | Golgi apparatus | 2.4.1.69 | FUT1 or FUT2 | - Closed in the default model.
MAR08295 | fucgalacgalfucgalacglcgal14acglcgalgluside heparan sulfate + UDP-N-acetyl-D-galactosamine → H+ + type IIIAb + UDP | Golgi apparatus | 2.4.1.40 | ABO | - Closed in the default model.
MAR08298 | UDP-galactose + VI2Fuc-nLc6 → galfucgalacglcgal14acglcgalgluside heparan sulfate + H+ + UDP | Golgi apparatus | 2.4.1.40 | ABO | - Closed in the default model.
MAR08330 | GDP-L-fucose + VI2Fuc-nLc6 → fucfucgalacglcgal14acglcgalgluside heparan sulfate + GDP + H+ | Golgi apparatus | 2.4.1.- | FUT9 | - Closed in the default model.
MAR08331 | fucfucgalacglcgal14acglcgalgluside heparan sulfate + GDP-L-fucose → fucfucfucgalacglcgal14acglcgalgluside heparan sulfate + GDP + H+ | Golgi apparatus | 2.4.1.- | FUT9 | - Closed in the default model.
MAR08305 | nLc6Cer + UDP-N-acetylglucosamine → H+ + nLc7Cer + UDP | Golgi apparatus | - | B3GNT2 | -
MAR08306 | nLc7Cer + UDP-galactose → H+ + nLc8Cer + UDP | Golgi apparatus | 2.4.1.- | B3GNT3 | -
MAR08307 | GDP-L-fucose + nLc8Cer → fucgalacglc13galacglcgal14acglcgalgluside heparan sulfate + GDP + H+ | Golgi apparatus | 2.4.1.- | FUT9 | -
MAR08308 | fucgalacglc13galacglcgal14acglcgalgluside heparan sulfate + GDP-L-fucose → fucfucgalacglc13galacglcgal14acglcgalgluside heparan sulfate + GDP + H+ | Golgi apparatus | 2.4.1.- | FUT9 | -
MAR08309 | fucfucgalacglc13galacglcgal14acglcgalgluside heparan sulfate + GDP-L-fucose → fucfucfucgalacglc13galacglcgal14acglcgalgluside heparan sulfate + GDP + H+ | Golgi apparatus | 2.4.1.- | FUT9 | -
MAR08316 | nLc6Cer + UDP-N-acetylglucosamine → G00077 + H+ + UDP | Golgi apparatus | 2.4.1.150 | GCNT2 | - Closed in the default model.
MAR08317 | G00077 [Golgi apparatus] + UDP-galactose [Golgi apparatus] → H+ [cytosol] + iso-nLc8Cer [cytosol] + UDP [Golgi apparatus] | several | 2.4.1.- | B3GNT3 | - Closed in the default model.
MAR00082: UDP-GlcNac:Betagal Beta-1, 3-N-Acetylglucosaminyltransferase 3, Golgi Apparatus | G00077 + UDP-galactose → H+ + UDP + I-Antigen | Golgi apparatus | - | B3GNT3 | 10072769 Closed in the default model.
MAR01083: Galactoside 2-Alpha-L-Fucosyltransferase 1 | 2 GDP-L-fucose + I-Antigen → fucfucgalacglcgalacglcgal14acglcgalgluside heparan sulfate + 2 GDP + 2 H+ | Golgi apparatus | 2.4.1.69 | FUT1 | 2118655 Closed in the default model.
MAR08302 | fucfucgalacglcgalacglcgal14acglcgalgluside heparan sulfate + 2 UDP-galactose → galgalfucfucgalacglcgalacglcgal14acglcgalgluside heparan sulfate + 2 H+ + 2 UDP | Golgi apparatus | 2.4.1.40 | ABO | - Closed in the default model.
MAR08332 | GDP-L-fucose + nLc6Cer → GDP + H+ + V3Fuc-nLc6Cer | Golgi apparatus | 2.4.1.- | FUT9 | - Closed in the default model.
MAR08333 | GDP-L-fucose + V3Fuc-nLc6Cer → fucfuc132galacglcgal14acglcgalgluside heparan sulfate + GDP + H+ | Golgi apparatus | 2.4.1.- | FUT9 | - Closed in the default model.
MAR08334 | GDP-L-fucose + nLc6Cer → GDP + H+ + III3Fuc-nLc6Cer | Golgi apparatus | 2.4.1.- | FUT9 | - Closed in the default model.
MAR08337 | CMP-N-acetylneuraminate + nLc6Cer → CMP + H+ + VI3NeuAc-nLc6Cer | Golgi apparatus | 2.4.99.10 | ST3GAL6 | - Closed in the default model.
MAR08280 | GDP-L-fucose + lactoneotetraosylceramide → GDP + H+ + type II H glycolipid | Golgi apparatus | 2.4.1.69 | FUT1 or FUT2 | - Closed in the default model.
MAR08281 | type II H glycolipid + UDP-galactose → galfuc12gal14acglcgalgluside heparan sulfate + H+ + UDP | Golgi apparatus | 2.4.1.40 | ABO | - Closed in the default model.
MAR08284 | type II H glycolipid + UDP-N-acetyl-D-galactosamine → acgalfuc12gal14acglcgalgluside heparan sulfate + H+ + UDP | Golgi apparatus | 2.4.1.40 | ABO | - Closed in the default model.
MAR08285 | acgalfuc12gal14acglcgalgluside heparan sulfate + UDP-galactose → galacgalfuc12gal14acglcgalgluside heparan sulfate + H+ + UDP | Golgi apparatus | 2.4.1.- | B3GNT3 | - Closed in the default model.
MAR08286 | galacgalfuc12gal14acglcgalgluside heparan sulfate + GDP-L-fucose → GDP + H+ + type III H glycolipid | Golgi apparatus | 2.4.1.69 | FUT1 or FUT2 | - Closed in the default model.
MAR08288 | type III H glycolipid + UDP-N-acetyl-D-galactosamine → H+ + type III A glycolipid + UDP | Golgi apparatus | 2.4.1.40 | ABO | - Closed in the default model.
MAR08287 | GDP-L-fucose + type II H glycolipid → GDP + glycolipid + H+ | Golgi apparatus | 2.4.1.- | FUT9 | - Closed in the default model.
MAR01141: Alpha- (1, 3)-Fucosyltransferase | GDP-L-fucose + type II H glycolipid → GDP + H+ + Ley Glycolipid | Golgi apparatus | 2.4.1.152 | FUT9 | 10386598 Closed in the default model.
MAR08322 | GDP-L-fucose + lactoneotetraosylceramide → GDP + H+ + lacto-N-fucopentaosyl-III-ceramide | Golgi apparatus | 2.4.1.- | FUT9 | - Closed in the default model.
MAR08325 | CMP-N-acetylneuraminate + lactoneotetraosylceramide → CMP + H+ + sialyl-3-paragloboside | Golgi apparatus | 2.4.99.10 | ST3GAL6 | - Closed in the default model.
MAR08326 | GDP-L-fucose + sialyl-3-paragloboside → GDP + H+ + IV3NeuAc,III3Fuc-nLc4Cer | Golgi apparatus | 2.4.1.- | FUT9 | - Closed in the default model.
MAR08327 | CMP-N-acetylneuraminate + sialyl-3-paragloboside → 3,8-LD1 + CMP + H+ | Golgi apparatus | 2.4.99.- | ST8SIA5 | - Closed in the default model.